Phenylalanine metabolism in Nesterenkonia sandarakina
Subsystem of 317018.4 (emmamglass/ProbioticsAndWomensHealth), a genome-scale metabolic model of Nesterenkonia sandarakina. It holds 21 reactions and 40 genes.
The model file names no subsystems; reactions are grouped by the subsystem or pathway that their identifiers have in BiGG, VMH, KEGG or MetaCyc, so a group may be only a fragment of its pathway.
The model names genes by KEGG entries, such as lagg:B0E33_10030. These are probably homologs, not this organism's own genes.

1. 2-phenylacetamide amidohydrolase, EC 3.5.1.4
   2-Phenylacetamide + H2O + H+ ⇌ PACT + NH3  (cytosol)
   Genes: lagg:B0E33_10030 or mvq:MYVA_1393 or huw:FPZ11_07495 or brr:C1N80_00930 or cig:E7741_00220

2. Phenylacetate-Coa Ligase, EC 6.2.1.30
   ATP + CoA + PACT → PPi + AMP + 2 H+ + Phenylacetyl-CoA  (cytosol)
   Genes: kfv:AS188_01180 or dwd:DSCW_47150 or dalk:DSCA_28400

3. Phenylacetyl-Coa:Oxygen Oxidoreductase (1,2-Epoxidizing), EC 1.14.13.149
   NADPH + O2 + Phenylacetyl-CoA + H+ → NADP + 2-(1,2-Epoxy-1,2-dihydrophenyl)acetyl-CoA + H2O  (cytosol)
   Genes: kfv:AS188_01200 or kfv:AS188_01205 or kfv:AS188_01190 or kfv:AS188_01210 or krh:KRH_02140

4. R09840, EC 3.1.2.-
   H2O + Phenylacetyl-CoA → 2-phenylacetate + CoA + H+  (cytosol)
   Genes: krh:KRH_02160

5. phenylacetyl-CoA:quinone oxidoreductase, EC 1.17.5.1
   H2O + 2 Chinone + Phenylacetyl-CoA ⇌ Phenylglyoxylyl-CoA + 2 Quinol  (cytosol)
   Genes: eba:ebA5392

6. phenylglyoxylyl-CoA hydrolase, EC 3.1.2.25
   H2O + Phenylglyoxylyl-CoA → Benzoylformate + CoA + H+  (cytosol)
   Genes: eba:ebA5392

7. 2,3-Dehydroadipyl-Coa Hydratase, EC 4.2.1.17
   (3S)-3-Hydroxyadipyl-CoA ⇌ 5-Carboxy-2-pentenoyl-CoA + H2O  (cytosol)
   Genes: dex:HWD60_13890 or ari:UM93_11460 or mick:B1A86_00001210 or bbw:BDW_06800

8. 3-oxo-5,6-dehydrosuberyl-CoA thiolase, EC 2.3.1.16
   (5Z)-7-carboxy-3-oxohept-5-enoyl-CoA + CoA ⇌ Acetyl-CoA + 5-Carboxy-2-pentenoyl-CoA  (cytosol)
   Genes: kfv:AS188_01215 or nfa:NFA_41970 or kfv:AS188_15825

9. Succinyl-CoA:acetyl-CoA C-acyltransferase, EC 2.3.1.-, 2.3.1.16, 2.3.1.174
   Acetyl-CoA + Succinyl-CoA ⇌ 3-Oxoadipyl-CoA + CoA  (cytosol)
   Genes: acry:AC20117_01625 or cef:CE0673

10. 3-Hydroxyadipyl-Coa Dehydrogenase, EC 1.1.1.157, 1.1.1.35
   NAD + (3S)-3-Hydroxyadipyl-CoA ⇌ 3-Oxoadipyl-CoA + NADH + H+  (cytosol)
   Genes: kfv:AS188_15775 or svi:Svir_28730 or kfv:AS188_15805 or mick:B1A86_00010050 or bbw:BDW_06800

11. Caffeoyl-CoA O-methyltransferase, EC 2.1.1.104
   Caffeoyl-CoA + S-Adenosyl-L-methionine ⇌ Feruloyl-CoA + S-Adenosyl-homocysteine + H+  (cytosol)
   Genes: aac:Aaci_0664

12. Aminephen-Rxn.P, EC 1.4.3.21, 1.4.3.4, 1.4.3.6
   Phenethylamine + H2O + O2 → alpha-Tolualdehyde + NH3 + H2O2  (cytosol)
   Genes: lse:F1C12_07225

13. Phenylalanine Transaminase, EC 2.6.1.1, 2.6.1.5, 2.6.1.57
   L-Glutamate + Phenylpyruvate ⇌ 2-Oxoglutarate + L-Phenylalanine  (cytosol)
   Genes: artp:E5206_16175 or cig:E7741_03890 or tpe:Tpen_1417 or ach:Achl_3819

14. Phenylpyruvate Dioxygenase, EC 1.13.11.27
   O2 + Phenylpyruvate → 2-Hydroxyphenylacetate + CO2  (cytosol)
   Genes: salc:C2138_05375 or kra:Krad_1477

15. 2-(1,2-Epoxy-1,2-Dihydrophenyl)Acetyl-Coa Isomerase, EC 5.3.3.18
   2-Oxepin-2(3H)-ylideneacetyl-CoA → 2-(1,2-Epoxy-1,2-dihydrophenyl)acetyl-CoA  (cytosol)
   Genes: kfv:AS188_01215 or nfa:NFA_41970 or kfv:AS188_15825

16. trans-Cinnamate,NADH:oxygen oxidoreductase (2,3-hydroxylating), EC 1.14.12.19
   (E)-Cinnamate + NADH + O2 + H+ → cis-3-(3-Carboxyethenyl)-3,5-cyclohexadiene-1,2-diol + NAD  (cytosol)
   Genes: amih:CO731_02242 or arl:AFL94_14245

17. 3-phenylpropanoate,NADH:oxygen oxidoreductase (2,3-hydroxylating), EC 1.14.12.19
   Phenylpropanoate + NADH + O2 + H+ → cis-3-(3-carboxyethyl)-3,5-cyclohexadiene-1,2-diol + NAD  (cytosol)
   Genes: amih:CO731_02242 or arl:AFL94_14245

18. 2-oxepin-2(3H)-ylideneacetyl-CoA hydrolyase, EC 3.3.2.12, 3.7.1.16
   2-Oxepin-2(3H)-ylideneacetyl-CoA + H2O ⇌ (5Z)-3,8-dioxooct-5-enoyl-CoA  (cytosol)
   Genes: krs:EQG70_03395

19. 3-Oxo-5,6-Dehydrosuberyl-Coa Semialdehyde:Nadp+ Oxidoreductase, EC 1.17.1.7, 1.2.1.91
   (5Z)-3,8-dioxooct-5-enoyl-CoA + H2O + NADP ⇌ (5Z)-7-carboxy-3-oxohept-5-enoyl-CoA + NADPH + 2 H+  (cytosol)
   Genes: krs:EQG70_03395

20. 2-hydroxy-6-ketononotrienedioate hydrolase, EC 3.7.1.-, 3.7.1.14
   2-Hydroxy-6-ketononatrienedioate + H2O → Oxopent-4-enoate + H+ + Fumarate  (cytosol)
   Genes: acii:C4901_10675

21. 2-Hydroxy-6-Oxonona-2,4-Diene-1,9-Dioate Succinylhydrolase, EC 3.7.1.-, 3.7.1.14
   2-Hydroxy-6-oxonona-2,4-diene-1,9-dioate + H2O → Succinate + H+ + Oxopent-4-enoate  (cytosol)
   Genes: acii:C4901_10675